A KEGG organism pathway
Organism: Brachyspira pilosicoli WesB (Prokaryotes > Bacteria > Spirochaetota > Brachyspira) (part 2 of 2)
Projected from a reference pathway through KEGG orthologs, so not all of it need apply to this organism.

## Further reactions
  (S)-4-Hydroxymandelate <=> 4-Hydroxyphenylglyoxylate. (S)-4-Hydroxymandelate + Oxygen <=> 4-Hydroxyphenylglyoxylate + Hydrogen peroxide (R06633, EC 1.1.3.46). Catalysed by 4-hydroxymandelate oxidase: WESB_0467.
  L-Tyrosine <=> 3-(4-Hydroxyphenyl)pyruvate. L-Tyrosine + 2-Oxoglutarate <=> 3-(4-Hydroxyphenyl)pyruvate + L-Glutamate (R00734, EC 2.6.1.1, 2.6.1.9). Catalysed by aspartate aminotransferase: WESB_1083; histidinol-phosphate aminotransferase: hisC.
  Dimethylallyl diphosphate <=> tRNA containing 6-isopentenyladenosine. Dimethylallyl diphosphate + tRNA adenine <=> Diphosphate + tRNA containing 6-isopentenyladenosine (R01122, EC 2.5.1.75). Catalysed by tRNA dimethylallyltransferase: miaA (WESB_1357).
  L-Valine <=> 3-Methyl-2-oxobutanoic acid. L-Valine + H2O + NAD+ <=> 3-Methyl-2-oxobutanoic acid + Ammonia + NADH + H+ (R01434, EC 1.4.1.9). Catalysed by leucine dehydrogenase: WESB_0502.
  L-Isoleucine <=> (S)-3-Methyl-2-oxopentanoic acid. L-Isoleucine + NAD+ + H2O <=> (S)-3-Methyl-2-oxopentanoic acid + Ammonia + NADH + H+ (R02196, EC 1.4.1.9). Catalysed by leucine dehydrogenase: WESB_0502.
  2-Oxoglutarate <=> Succinyl-CoA. 2 Reduced ferredoxin + Succinyl-CoA + CO2 + 2 H+ <=> 2 Oxidized ferredoxin + 2-Oxoglutarate + CoA (R01197, EC 1.2.7.11, 1.2.7.3). Catalysed by 2-oxoglutarate/2-oxoacid ferredoxin oxidoreductase subunit alpha: WESB_0356; 2-oxoglutarate/2-oxoacid ferredoxin oxidoreductase subunit beta: WESB_0357; 2-oxoglutarate ferredoxin oxidoreductase subunit delta: WESB_0355; 2-oxoglutarate ferredoxin oxidoreductase subunit gamma: WESB_0358.
  L-Glutamate <=> 2-Oxoglutarate. 2 L-Glutamate + NADP+ <=> L-Glutamine + 2-Oxoglutarate + NADPH + H+ (R00114, EC 1.4.1.13). Catalysed by glutamate synthase (NADPH) small chain: WESB_1738.
  L-Glutamate <=> L-Glutamyl 5-phosphate. ATP + L-Glutamate <=> ADP + L-Glutamyl 5-phosphate (R00239, EC 2.7.2.11). Catalysed by glutamate 5-kinase: proB (WESB_0795).
  L-Glutamate <=> N-Acetyl-L-glutamate. Acetyl-CoA + L-Glutamate <=> CoA + N-Acetyl-L-glutamate (R00259, EC 2.3.1.1). Catalysed by glutamate N-acetyltransferase / amino-acid N-acetyltransferase: argJ (WESB_1051), argJ1 (WESB_2430).
  N-Acetyl-L-glutamate <=> N-Acetyl-L-glutamate 5-phosphate. ATP + N-Acetyl-L-glutamate <=> ADP + N-Acetyl-L-glutamate 5-phosphate (R02649, EC 2.7.2.8). Catalysed by acetylglutamate kinase: argB (WESB_1050).
  3-Phospho-D-glycerate <=> 3-Phospho-D-glyceroyl phosphate. ATP + 3-Phospho-D-glycerate <=> ADP + 3-Phospho-D-glyceroyl phosphate (R01512, EC 2.7.2.3). Catalysed by phosphoglycerate kinase: pgk (WESB_1700).
  3-Phospho-D-glycerate <=> 3-Phosphonooxypyruvate. 3-Phospho-D-glycerate + NAD+ <=> 3-Phosphonooxypyruvate + NADH + H+ (R01513, EC 1.1.1.95). Catalysed by D-3-phosphoglycerate dehydrogenase / 2-oxoglutarate reductase: serA (WESB_1583).
  L-Serine <=> Pyruvate. L-Serine <=> Pyruvate + Ammonia (R00220, EC 4.3.1.17). Catalysed by L-serine dehydratase: WESB_1746, WESB_1747.
  L-Serine <=> O-Phospho-L-serine. O-Phospho-L-serine + H2O <=> L-Serine + Orthophosphate (R00582, EC 3.1.3.3). Catalysed by phosphoserine phosphatase: serB (WESB_1584).
  L-Cystathionine <=> L-Homocysteine. L-Cystathionine + H2O <=> L-Homocysteine + Ammonia + Pyruvate (R01286, EC 4.4.1.13). Catalysed by cysteine-S-conjugate beta-lyase: WESB_1732, malY (WESB_1815).
  L-Homocysteine <=> L-Methionine. 5-Methyltetrahydrofolate + L-Homocysteine <=> Tetrahydrofolate + L-Methionine (R00946, EC 2.1.1.13). Catalysed by 5-methyltetrahydrofolate--homocysteine methyltransferase: metH (WESB_1674), metH1 (WESB_1675).
  2-(2'-Methylthio)ethylmalic acid <=> 3-(2'-Methylthio)ethylmalic acid (R08620, EC 4.2.1.170). Catalysed by 3-isopropylmalate/(R)-2-methylmalate dehydratase large subunit: WESB_1165.
  D-Glycerate <=> 2-Phospho-D-glycerate. D-Glycerate + ATP <=> 2-Phospho-D-glycerate + ADP (R08572, EC 2.7.1.165). Catalysed by glycerate 2-kinase: WESB_1936.
  2-Phospho-D-glycerate <=> Phosphoenolpyruvate. 2-Phospho-D-glycerate <=> Phosphoenolpyruvate + H2O (R00658, EC 4.2.1.11). Catalysed by enolase 1/2/3: WESB_0510.
  2-Phospho-D-glycerate <=> 3-Phospho-D-glycerate (R01518, EC 5.4.2.11). Catalysed by 2,3-bisphosphoglycerate-dependent phosphoglycerate mutase: gpmA (WESB_2306).
  Ammonia <=> Carbamoyl phosphate. ATP + Ammonia + HCO3- <=> ADP + Carbamoyl phosphate + H2O (R00150, EC 2.7.2.2). Catalysed by carbamate kinase: arcC (WESB_2041).
  Ammonia <=> L-Glutamine. L-Glutamine + H2O <=> L-Glutamate + Ammonia (R00256, EC 6.3.5.5). Catalysed by carbamoyl-phosphate synthase large subunit: carB; carbamoyl-phosphate synthase small subunit: carA.
  L-Proline <=> (S)-1-Pyrroline-5-carboxylate. L-Proline + NAD+ <=> (S)-1-Pyrroline-5-carboxylate + NADH + H+ (R01248, EC 1.5.1.2). Catalysed by pyrroline-5-carboxylate reductase: WESB_1527.
  L-Proline <=> (S)-1-Pyrroline-5-carboxylate. L-Proline + NADP+ <=> (S)-1-Pyrroline-5-carboxylate + NADPH + H+ (R01251, EC 1.5.1.2). Catalysed by pyrroline-5-carboxylate reductase: WESB_1527.
  ATP + Glycerol <=> ADP + sn-Glycerol 3-phosphate (R00847, EC 2.7.1.30). Catalysed by glycerol kinase: glpK (WESB_2119).
  Links D-Glyceraldehyde and D-Glycerate. D-Glyceraldehyde + NAD+ + H2O <=> D-Glycerate + NADH + H+ (R01752, EC 1.2.1.3). Catalysed by aldehyde dehydrogenase (NAD+): ywdH.
  Phosphatidate <=> CDP-diacylglycerol. CTP + Phosphatidate <=> Diphosphate + CDP-diacylglycerol (R01799, EC 2.7.7.41). Catalysed by phosphatidate cytidylyltransferase: WESB_1825.
  Phosphatidate <=> 1-Acyl-sn-glycerol 3-phosphate. Phosphatidate + CoA <=> 1-Acyl-sn-glycerol 3-phosphate + Acyl-CoA (R02241, EC 2.3.1.51). Catalysed by 1-acyl-sn-glycerol-3-phosphate acyltransferase: WESB_0955.
  L-Glutamate 5-semialdehyde <=> L-Glutamyl 5-phosphate. L-Glutamate 5-semialdehyde + Orthophosphate + NADP+ <=> L-Glutamyl 5-phosphate + NADPH + H+ (R03313, EC 1.2.1.41). Catalysed by glutamate-5-semialdehyde dehydrogenase: proA (WESB_1515).
  N-Acetyl-L-glutamate 5-semialdehyde <=> N-Acetyl-L-glutamate 5-phosphate. N-Acetyl-L-glutamate 5-semialdehyde + Orthophosphate + NADP+ <=> N-Acetyl-L-glutamate 5-phosphate + NADPH + H+ (R03443, EC 1.2.1.38). Catalysed by N-acetyl-gamma-glutamyl-phosphate reductase: argG (WESB_1052).
  sn-Glycerol 3-phosphate <=> Glycerone phosphate. sn-Glycerol 3-phosphate + NAD+ <=> Glycerone phosphate + NADH + H+ (R00842, EC 1.1.1.94). Catalysed by glycerol-3-phosphate dehydrogenase (NAD(P)+): gpdR (WESB_1549).
  sn-Glycerol 3-phosphate <=> Glycerone phosphate. sn-Glycerol 3-phosphate + NADP+ <=> Glycerone phosphate + NADPH + H+ (R00844, EC 1.1.1.94). Catalysed by glycerol-3-phosphate dehydrogenase (NAD(P)+): gpdR.
  sn-Glycerol 3-phosphate <=> Glycerone phosphate. sn-Glycerol 3-phosphate + FAD <=> Glycerone phosphate + FADH2 (R00848, EC 1.1.5.3). Catalysed by glycerol-3-phosphate dehydrogenase: WESB_0532, WESB_2120.
  sn-Glycerol 3-phosphate <=> 1-Acyl-sn-glycerol 3-phosphate. Acyl phosphate + sn-Glycerol 3-phosphate <=> 1-Acyl-sn-glycerol 3-phosphate + Orthophosphate (R12241, EC 2.3.1.275). Catalysed by acyl phosphate:glycerol-3-phosphate acyltransferase: WESB_0843.
  D-Ribulose 5-phosphate <=> D-Xylulose 5-phosphate (R01529, EC 5.1.3.1). Catalysed by ribulose-phosphate 3-epimerase: rpe (WESB_1035).
  D-Fructose 6-phosphate <=> D-Fructose 1,6-bisphosphate. ATP + D-Fructose 6-phosphate <=> ADP + D-Fructose 1,6-bisphosphate (R00756, EC 2.7.1.11). Catalysed by 6-phosphofructokinase 1: pfkA (WESB_2220).
  D-Fructose 1,6-bisphosphate <=> Glycerone phosphate + D-Glyceraldehyde 3-phosphate (R01068, EC 4.1.2.13). Catalysed by fructose-bisphosphate aldolase, class II: WESB_0440, WESB_2315, fbaA (WESB_2426).
  D-Glyceraldehyde 3-phosphate <=> Glycerone phosphate (R01015, EC 5.3.1.1). Catalysed by triosephosphate isomerase (TIM): WESB_1971.
  D-Glyceraldehyde 3-phosphate <=> 3-Phospho-D-glyceroyl phosphate. D-Glyceraldehyde 3-phosphate + Orthophosphate + NAD+ <=> 3-Phospho-D-glyceroyl phosphate + NADH + H+ (R01061, EC 1.2.1.12). Catalysed by glyceraldehyde 3-phosphate dehydrogenase (phosphorylating): WESB_1699.
  D-Glyceraldehyde 3-phosphate + D-Fructose 6-phosphate <=> D-Erythrose 4-phosphate + D-Xylulose 5-phosphate. D-Fructose 6-phosphate + D-Glyceraldehyde 3-phosphate <=> D-Erythrose 4-phosphate + D-Xylulose 5-phosphate (R01067, EC 2.2.1.1). Catalysed by transketolase: WESB_2435, WESB_2436.
  D-Glyceraldehyde 3-phosphate + Sedoheptulose 7-phosphate <=> D-Xylulose 5-phosphate + D-Ribose 5-phosphate. Sedoheptulose 7-phosphate + D-Glyceraldehyde 3-phosphate <=> D-Ribose 5-phosphate + D-Xylulose 5-phosphate (R01641, EC 2.2.1.1). Catalysed by transketolase: WESB_2435, WESB_2436.
  D-Ribose 5-phosphate <=> 5-Phospho-alpha-D-ribose 1-diphosphate. ATP + D-Ribose 5-phosphate <=> AMP + 5-Phospho-alpha-D-ribose 1-diphosphate (R01049, EC 2.7.6.1). Catalysed by ribose-phosphate pyrophosphokinase: WESB_0813.
  D-Ribose 5-phosphate <=> D-Ribulose 5-phosphate (R01056, EC 5.3.1.6). Catalysed by ribose 5-phosphate isomerase B: rplB (WESB_1176).
  D-Glyceraldehyde 3-phosphate + Sedoheptulose 7-phosphate <=> D-Erythrose 4-phosphate + D-Fructose 6-phosphate. Sedoheptulose 7-phosphate + D-Glyceraldehyde 3-phosphate <=> D-Erythrose 4-phosphate + D-Fructose 6-phosphate (R08575, EC 2.2.1.2). Catalysed by transaldolase: tal (WESB_2444).
  D-Fructose 6-phosphate <=> D-Fructose 1,6-bisphosphate. D-Fructose 1,6-bisphosphate + H2O <=> D-Fructose 6-phosphate + Orthophosphate (R00762, EC 3.1.3.11). Catalysed by fructose-1,6-bisphosphatase III: WESB_0287.
  L-2-Aminoadipate <=> 2-Oxoadipate. L-2-Aminoadipate + 2-Oxoglutarate <=> 2-Oxoadipate + L-Glutamate (R01939, EC 2.6.1.39). Catalysed by 2-aminoadipate transaminase: WESB_0172, WESB_1392.
  Deacetylcephalosporin C <=> Cephalosporin C. Cephalosporin C + H2O <=> Deacetylcephalosporin C + Acetate (R03062, EC 3.1.1.41). Catalysed by cephalosporin-C deacetylase: WESB_0039.
  Indole <=> L-Tryptophan. L-Serine + Indole <=> L-Tryptophan + H2O (R00674, EC 4.2.1.20). Catalysed by tryptophan synthase beta chain: WESB_1400.
  2,3,4,5-Tetrahydrodipicolinate <=> N-Acetyl-L-2-amino-6-oxopimelate. 2,3,4,5-Tetrahydrodipicolinate + Acetyl-CoA + H2O <=> N-Acetyl-L-2-amino-6-oxopimelate + CoA (R04364, EC 2.3.1.89). Catalysed by tetrahydrodipicolinate N-acetyltransferase: ykuQ (WESB_0289).
  L-Arginine <=> Urea + L-Ornithine. L-Arginine + H2O <=> L-Ornithine + Urea (R00551, EC 3.5.3.1). Catalysed by arginase: rocF (WESB_2122).
  Prephenate <=> 3-(4-Hydroxyphenyl)pyruvate. Prephenate + NAD+ <=> 3-(4-Hydroxyphenyl)pyruvate + CO2 + NADH + H+ (R01728, EC 1.3.1.12). Catalysed by prephenate dehydrogenase: WESB_0881.
  Isocitrate <=> Oxalosuccinate. Isocitrate + NADP+ <=> Oxalosuccinate + NADPH + H+ (R01899, EC 1.1.1.42). Catalysed by isocitrate dehydrogenase: WESB_1659.
  Oxalosuccinate <=> 2-Oxoglutarate. Oxalosuccinate <=> 2-Oxoglutarate + CO2 (R00268, EC 1.1.1.42). Catalysed by isocitrate dehydrogenase: WESB_1659.
  (S)-Malate <=> Fumarate. (S)-Malate <=> Fumarate + H2O (R01082, EC 4.2.1.2). Catalysed by fumarate hydratase subunit alpha: fumA (WESB_0059); fumarate hydratase subunit beta: fumA1 (WESB_0060).
  D-Glucose 1-phosphate <=> alpha-D-Glucose 6-phosphate (R00959, EC 5.4.2.2). Catalysed by phosphoglucomutase: WESB_2585.
  alpha-D-Glucose 6-phosphate <=> beta-D-Glucose 6-phosphate (R02739, EC 5.3.1.9). Catalysed by glucose-6-phosphate isomerase: pgi (WESB_0889).
  alpha-D-Glucose 6-phosphate <=> beta-D-Fructose 6-phosphate (R02740, EC 5.3.1.9). Catalysed by glucose-6-phosphate isomerase: pgi.
  alpha-D-Glucose 6-phosphate <=> D-Fructose 6-phosphate (R13199, EC 5.3.1.9). Catalysed by glucose-6-phosphate isomerase: pgi.
  D-Glucose 1-phosphate <=> D-Glucose 6-phosphate (R08639, EC 5.4.2.2). Catalysed by phosphoglucomutase: WESB_2585.
  D-Glucose 6-phosphate <=> D-Glucose. ATP + D-Glucose <=> ADP + D-Glucose 6-phosphate (R00299, EC 2.7.1.2). Catalysed by glucokinase: WESB_0579.
  D-Glucose 6-phosphate <=> D-Fructose 6-phosphate (R00771, EC 5.3.1.9). Catalysed by glucose-6-phosphate isomerase: pgi.
  1D-myo-Inositol 3-phosphate <=> myo-Inositol. 1D-myo-Inositol 3-phosphate + H2O <=> myo-Inositol + Orthophosphate (R01187, EC 3.1.3.25). Catalysed by myo-inositol-1(or 4)-monophosphatase: suhB (WESB_1797).
  Starch <=> D-Glucose 1-phosphate. Starch + Orthophosphate <=> Amylose + D-Glucose 1-phosphate (R02111, EC 2.4.1.1). Catalysed by glycogen phosphorylase: WESB_1141; 4-alpha-glucanotransferase: WESB_1097.
  Starch <=> Maltose + Dextrin. Starch <=> Dextrin + Maltose (R02112, EC 3.2.1.133). Catalysed by cyclomaltodextrinase / maltogenic alpha-amylase / neopullulanase: WESB_1854.
  Maltodextrin <=> Maltose. Maltodextrin + H2O <=> Maltose (R11262, EC 3.2.1.133). Catalysed by cyclomaltodextrinase / maltogenic alpha-amylase / neopullulanase: WESB_1854.
  L-Homoserine <=> O-Succinyl-L-homoserine. Succinyl-CoA + L-Homoserine <=> CoA + O-Succinyl-L-homoserine (R01777, EC 2.3.1.46). Catalysed by homoserine O-acetyltransferase/O-succinyltransferase: WESB_0571.
  Succinate <=> Fumarate. Fumarate + Coenzyme M + Coenzyme B <=> Succinate + Coenzyme M 7-mercaptoheptanoylthreonine-phosphate heterodisulfide (R10660, EC 1.3.4.1). Catalysed by fumarate reductase (CoM/CoB) subunit A: WESB_1607; fumarate reductase (CoM/CoB) subunit B: WESB_1949.
  L-Threonine <=> Glycine. L-Threonine <=> Glycine + Acetaldehyde (R00751, EC 4.1.2.48). Catalysed by threonine aldolase: WESB_0396.
  Fe-coproporphyrin III <=> Coproporphyrin III. Fe-coproporphyrin III + 2 H+ <=> Coproporphyrin III + Fe2+ (R11329, EC 4.99.1.9). Catalysed by protoporphyrin/coproporphyrin ferrochelatase: hemH.
  Aminofructose 6-phosphate <=> Iminoerythrose 4-phosphate. Aminofructose 6-phosphate + D-Ribose 5-phosphate <=> Iminoerythrose 4-phosphate + Sedoheptulose 7-phosphate (R06590, EC 2.2.1.1). Catalysed by transketolase: WESB_2435, WESB_2436.
  AMP <=> ADP. ATP + AMP <=> 2 ADP (R00127, EC 2.7.4.3). Catalysed by adenylate kinase: kad (WESB_1390).
  IMP <=> 1-(5'-Phosphoribosyl)-5-formamido-4-imidazolecarboxamide. IMP + H2O <=> 1-(5'-Phosphoribosyl)-5-formamido-4-imidazolecarboxamide (R01127, EC 3.5.4.10). Catalysed by phosphoribosylaminoimidazolecarboxamide formyltransferase / IMP cyclohydrolase: pur9 (WESB_0161).
  IMP <=> Xanthosine 5'-phosphate. IMP + NAD+ + H2O <=> Xanthosine 5'-phosphate + NADH + H+ (R01130, EC 1.1.1.205). Catalysed by IMP dehydrogenase: guaB (WESB_1701).
  Xanthosine 5'-phosphate <=> Xanthine. Xanthosine 5'-phosphate + Diphosphate <=> Xanthine + 5-Phospho-alpha-D-ribose 1-diphosphate (R02142, EC 2.4.2.8). Catalysed by hypoxanthine phosphoribosyltransferase: hpt (WESB_2385).
  Xanthosine 5'-phosphate <=> Xanthosine. Xanthosine 5'-phosphate + H2O <=> Xanthosine + Orthophosphate (R02719, EC 3.1.3.5). Catalysed by 5'-nucleotidase: WESB_1246; 5'-nucleotidase / UDP-sugar diphosphatase: WESB_1863.
  Xanthosine <=> Xanthine. Xanthosine + Orthophosphate <=> Xanthine + alpha-D-Ribose 1-phosphate (R02297, EC 2.4.2.1). Catalysed by purine-nucleoside phosphorylase: deoD (WESB_1247).
  N-Acetylornithine <=> L-Ornithine. N-Acetylornithine + H2O <=> Acetate + L-Ornithine (R00669, EC 3.5.1.16). Catalysed by acetylornithine deacetylase: WESB_0408.
  (S)-Lactate <=> Pyruvate. (S)-Lactate + NAD+ <=> Pyruvate + NADH + H+ (R00703, EC 1.1.1.27). Catalysed by L-lactate dehydrogenase: WESB_1215.
  Ethanol <=> Acetaldehyde. Ethanol + NADP+ <=> Acetaldehyde + NADPH + H+ (R00746, EC 1.1.1.2). Catalysed by alcohol dehydrogenase (NADP+): cad (WESB_1783), adh (WESB_2070).
  Ethanol <=> Acetaldehyde. Ethanol + NAD+ <=> Acetaldehyde + NADH + H+ (R00754, EC 1.1.1.1). Catalysed by alcohol dehydrogenase: WESB_2104; acetaldehyde dehydrogenase / alcohol dehydrogenase: WESB_0505.
  5-Phosphoribosylamine <=> 5-Phospho-alpha-D-ribose 1-diphosphate. 5-Phosphoribosylamine + Diphosphate + L-Glutamate <=> L-Glutamine + 5-Phospho-alpha-D-ribose 1-diphosphate + H2O (R01072, EC 2.4.2.14). Catalysed by amidophosphoribosyltransferase: purF (WESB_0073).
  L-Leucine <=> 4-Methyl-2-oxopentanoate. L-Leucine + H2O + NAD+ <=> 4-Methyl-2-oxopentanoate + Ammonia + NADH + H+ (R01088, EC 1.4.1.9). Catalysed by leucine dehydrogenase: WESB_0502.
  Butanoyl-CoA <=> Crotonoyl-CoA. Butanoyl-CoA + NAD+ <=> Crotonoyl-CoA + NADH + H+ (R01171, EC 1.3.1.44). Catalysed by enoyl-[acyl-carrier protein] reductase / trans-2-enoyl-CoA reductase (NAD+): WESB_2159.
  Butanoyl-CoA <=> Crotonoyl-CoA. Butanoyl-CoA + FAD <=> FADH2 + Crotonoyl-CoA (R01175, EC 1.3.8.1). Catalysed by butyryl-CoA dehydrogenase: WESB_2382.
  alpha-D-Glucose <=> beta-D-Glucose (R01602, EC 5.1.3.3). Catalysed by aldose 1-epimerase: WESB_0867, WESB_1988.
  beta-D-Glucose <=> beta-D-Glucose 6-phosphate. ATP + beta-D-Glucose <=> ADP + beta-D-Glucose 6-phosphate (R01600, EC 2.7.1.2). Catalysed by glucokinase: WESB_0579.
  alpha-D-Glucose <=> alpha-D-Glucose 6-phosphate. ATP + alpha-D-Glucose <=> ADP + alpha-D-Glucose 6-phosphate (R01786, EC 2.7.1.2). Catalysed by glucokinase: WESB_0579.
  N-Acetylornithine <=> N-Acetyl-L-glutamate 5-semialdehyde. N-Acetylornithine + 2-Oxoglutarate <=> N-Acetyl-L-glutamate 5-semialdehyde + L-Glutamate (R02283, EC 2.6.1.11). Catalysed by acetylornithine/N-succinyldiaminopimelate aminotransferase: argD (WESB_1049).
  Bilirubin beta-diglucuronide <=> D-Urobilinogen. Bilirubin beta-diglucuronide + 2 H2O + 3 Reduced acceptor <=> D-Urobilinogen + 2 D-Glucuronate + 3 Acceptor (R04979, EC 3.2.1.31). Catalysed by beta-glucuronidase: uidA (WESB_1778).
  (S)-3-Hydroxybutanoyl-CoA <=> Crotonoyl-CoA. (S)-3-Hydroxybutanoyl-CoA <=> Crotonoyl-CoA + H2O (R03026, EC 4.2.1.150). Catalysed by short-chain-enoyl-CoA hydratase: crt (WESB_2022).
  (S)-2-Methylbutanoyl-CoA <=> 2-Methylbut-2-enoyl-CoA. (S)-2-Methylbutanoyl-CoA + Acceptor <=> 2-Methylbut-2-enoyl-CoA + Reduced acceptor (R03172, EC 1.3.8.1). Catalysed by butyryl-CoA dehydrogenase: WESB_2382.
  5-Phosphoribosylamine <=> 5'-Phosphoribosylglycinamide. ATP + 5-Phosphoribosylamine + Glycine <=> ADP + Orthophosphate + 5'-Phosphoribosylglycinamide (R04144, EC 6.3.4.13). Catalysed by phosphoribosylamine---glycine ligase: purD (WESB_2463).
  5'-Phosphoribosylglycinamide <=> 5'-Phosphoribosyl-N-formylglycinamide. 10-Formyltetrahydrofolate + 5'-Phosphoribosylglycinamide <=> Tetrahydrofolate + 5'-Phosphoribosyl-N-formylglycinamide (R04325, EC 2.1.2.2). Catalysed by phosphoribosylglycinamide formyltransferase 1: purN (WESB_2622).
  5'-Phosphoribosyl-N-formylglycinamide <=> 2-(Formamido)-N1-(5'-phosphoribosyl)acetamidine. ATP + 5'-Phosphoribosyl-N-formylglycinamide + L-Glutamine + H2O <=> ADP + Orthophosphate + 2-(Formamido)-N1-(5'-phosphoribosyl)acetamidine + L-Glutamate (R04463, EC 6.3.5.3). Catalysed by phosphoribosylformylglycinamidine synthase: purL (WESB_2496).
  2-(Formamido)-N1-(5'-phosphoribosyl)acetamidine <=> Aminoimidazole ribotide. ATP + 2-(Formamido)-N1-(5'-phosphoribosyl)acetamidine <=> ADP + Orthophosphate + Aminoimidazole ribotide (R04208, EC 6.3.3.1). Catalysed by phosphoribosylformylglycinamidine cyclo-ligase: purM (WESB_2621).
  5-Carboxyamino-1-(5-phospho-D-ribosyl)imidazole <=> 1-(5-Phospho-D-ribosyl)-5-amino-4-imidazolecarboxylate (R07405, EC 5.4.99.18). Catalysed by 5-(carboxyamino)imidazole ribonucleotide mutase: purE (WESB_2492).
  1-(5-Phospho-D-ribosyl)-5-amino-4-imidazolecarboxylate <=> 1-(5'-Phosphoribosyl)-5-amino-4-(N-succinocarboxamide)-imidazole. ATP + 1-(5-Phospho-D-ribosyl)-5-amino-4-imidazolecarboxylate + L-Aspartate <=> ADP + Orthophosphate + 1-(5'-Phosphoribosyl)-5-amino-4-(N-succinocarboxamide)-imidazole (R04591, EC 6.3.2.6). Catalysed by phosphoribosylaminoimidazole-succinocarboxamide synthase: purC (WESB_2476).
  1-(5'-Phosphoribosyl)-5-amino-4-(N-succinocarboxamide)-imidazole <=> 1-(5'-Phosphoribosyl)-5-amino-4-imidazolecarboxamide. 1-(5'-Phosphoribosyl)-5-amino-4-(N-succinocarboxamide)-imidazole <=> Fumarate + 1-(5'-Phosphoribosyl)-5-amino-4-imidazolecarboxamide (R04559, EC 4.3.2.2). Catalysed by adenylosuccinate lyase: purB (WESB_0112).
  1-(5'-Phosphoribosyl)-5-amino-4-imidazolecarboxamide <=> 1-(5'-Phosphoribosyl)-5-formamido-4-imidazolecarboxamide. 10-Formyltetrahydrofolate + 1-(5'-Phosphoribosyl)-5-amino-4-imidazolecarboxamide <=> Tetrahydrofolate + 1-(5'-Phosphoribosyl)-5-formamido-4-imidazolecarboxamide (R04560, EC 2.1.2.3). Catalysed by phosphoribosylaminoimidazolecarboxamide formyltransferase / IMP cyclohydrolase: pur9.
  N6-Acetyl-LL-2,6-diaminoheptanedioate <=> N-Acetyl-L-2-amino-6-oxopimelate. N6-Acetyl-LL-2,6-diaminoheptanedioate + 2-Oxoglutarate <=> N-Acetyl-L-2-amino-6-oxopimelate + L-Glutamate (R04467, EC 2.6.1.-). Catalysed by aminotransferase: WESB_2288.
  Links Sinigrin and Sinigrin-6-phosphate. Sinigrin + Protein N(pi)-phospho-L-histidine <=> Sinigrin-6-phosphate + Protein histidine (R13791, EC 2.7.1.-). Catalysed by beta-glucoside PTS system EIICBA component: WESB_0143.
  D-Fructose <=> D-Fructose 6-phosphate. ATP + D-Fructose <=> ADP + D-Fructose 6-phosphate (R00760, EC 2.7.1.4). Catalysed by fructokinase: pfkB2 (WESB_1031).
  Sucrose <=> D-Fructose. Sucrose + H2O <=> D-Fructose + D-Glucose (R00801, EC 3.2.1.26). Catalysed by beta-fructofuranosidase: sacC (WESB_2282).
  Sinigrin-6-phosphate + H2O <=> Allyl isothiocyanate + Sulfate + D-Glucose 6-phosphate (R13792, EC 3.2.1.86). Catalysed by 6-phospho-beta-glucosidase: bglH (WESB_0144), WESB_0239, WESB_0464.

## Other genes on the map
  ppsA2 (WESB_2214): pyruvate phosphate dikinase [K01006; EC 2.7.9.1]
  plsX (WESB_0839): fatty acid/phospholipid synthesis protein [K03621; EC 2.3.1.274]

This pathway is Biosynthesis of secondary metabolites - Brachyspira pilosicoli WesB.
KEGG pathway bpw01110

## Modules complete in this genome
  Cysteine biosynthesis, serine => cysteine (M00021)
  Threonine biosynthesis, aspartate => homoserine => threonine (M00018)
  Leucine biosynthesis, 2-oxoisovalerate => 2-oxoisocaproate (M00432)
